Methionine and cysteine metabolism in Helicobacter pylori CPY6081
Subsystem of AGORA2 Helicobacter pylori CPY6081, a genome-scale metabolic model of Helicobacter pylori CPY6081, version 2.01. It holds 13 reactions and 12 genes.
Reactions are grouped by the subsystem they have in other AGORA2 strains.

- hydrogen cyanide + 3-mercaptopyruvate => H+ + Pyruvate + thiocyanate in the cytoplasm. 3-Mercaptopyruvate Sulfurtransferase (EC 2.8.1.2), encoded by AYS39_RS06175 or WP_000376804.1 or WP_001155655.1.
- L-Methionine Sulfoxide + Reduced thioredoxin <=> H2O + L-methionine + Oxidized thioredoxin in the cytoplasm. L-methionine-S-oxide reductase, reversible (EC 1.8.4.13, 1.8.4.14), encoded by AYS39_RS00940.
- ATP + H2O + L-methionine => S-Adenosyl-L-methionine + phosphate + Diphosphate in the cytoplasm. Methionine Adenosyltransferase (EC 2.5.1.6), encoded by AYS39_RS00805.
- 3 S-Adenosyl-L-methionine <=> 3 5-Methylthioadenosine + 4 H+ + Nicotianamine in the cytoplasm. S-adenosyl-L-methionine:S-adenosyl-L-methionine 3-amino-3-carboxypropyltransferase, encoded by WP_001869850.1.
- O-Acetyl-L-serine + Reduced thioredoxin + thiosulfate(2-) <=> Acetate + L-cysteine + H+ + Sulfite + Oxidized thioredoxin in the cytoplasm. cysteine synthase (Thiosulfate) (EC 2.5.1.47), encoded by WP_001869850.1.
- L-cysteine + H2O => Hydrogen sulfide + Ammonium + Pyruvate in the cytoplasm. Cysteine Desulfhydrase (EC 4.4.1.1), encoded by AYS39_RS00370 or WP_001242780.1.
- O-Acetyl-L-serine + Hydrogen sulfide => Acetate + L-cysteine + H+ in the cytoplasm. cysteine synthase (EC 2.5.1.47), encoded by 992018.3.68_8.peg.
- 3-mercaptopyruvate + Sulfite => Pyruvate + thiosulfate(2-) in the cytoplasm. 3-Mercaptopyruvate:Cyanide Sulfurtransferase (EC 2.8.1.2), encoded by WP_001155655.1 or WP_000376804.1 or AYS39_RS06175.
- S-Ribosyl-L-homocysteine => 4,5-dihydroxy-2,3-pentanedione + L-homocysteine in the cytoplasm. S-ribosylhomocysteine cleavage enzyme (EC 4.4.1.21), encoded by AYS39_RS00375.
- L-homocysteine + L-serine => L-cystathionine + H2O in the cytoplasm. Cystathionine Beta-Synthase (EC 4.2.1.22), encoded by 992018.3.68_8.peg.
- L-cystathionine + H2O => 2-Oxobutanoate + L-cysteine + Ammonium in the cytoplasm. Cystathionine G-Lyase (EC 4.4.1.1), encoded by AYS39_RS00370.
- Acetyl-CoA + L-serine => O-Acetyl-L-serine + CoA in the cytoplasm. Serine acetyltransferase (EC 2.3.1.30), encoded by 992018.3.34_1.peg.
- L-serine => Ammonium + Pyruvate in the cytoplasm. L-Serine Ammonia-Lyase Ec:4.3.1.17, encoded by AYS39_RS00495 and AYS39_RS00495.

Genes: WP_001869850.1, AYS39_RS00370, WP_001242780.1, 992018.3.68_8.peg, WP_001155655.1, WP_000376804.1, AYS39_RS06175, AYS39_RS00805, AYS39_RS00940, AYS39_RS00375, 992018.3.34_1.peg, AYS39_RS00495